One subsystem of Path2Models BMID000000140442, a genome-scale metabolic model of Bifidobacterium bifidum (strain S17): 4 reactions and 8 genes.
The model assigns no subsystems; reactions are grouped by the KEGG pathway of their KEGG reaction, so a group may be only a fragment of its pathway. Arrows are two-way because the pipeline did not curate directions.

1. dTDP-6-deoxy-L-talose:NADP+ 4-oxidoreductase, EC 1.1.1.133, 1.1.1.134
   H(+) + dTDP-4-dehydro-6-deoxy-L-mannose(2-) + NADPH <-> NADP(+) + dTDP-6-deoxy-beta-L-mannose  (intracellular)
   Genes: BBIF_0053 or MetaCyc_GH1R_56_MONOMER

2. dTDP-4-dehydro-6-deoxy-D-glucose 3,5-epimerase, EC 5.1.3.13
   dTDP-4-dehydro-6-deoxy-L-mannose(2-) <-> dTDP-4-dehydro-6-deoxy-alpha-D-glucose  (intracellular)
   Genes: BBIF_0053

3. dTDPglucose 4,6-hydro-lyase, EC 4.2.1.46
   H2O + dTDP-4-dehydro-6-deoxy-alpha-D-glucose <-> dTDP-alpha-D-glucose  (intracellular)
   Genes: BBIF_0046 or BBIF_0051 or MetaCyc_GH1R_49_MONOMER or MetaCyc_GH1R_54_MONOMER

4. dTTP:alpha-D-glucose-1-phosphate thymidylyltransferase, EC 2.7.7.24, 2.7.7.33
   H(+) + diphosphate(3-) + dTDP-alpha-D-glucose <-> H(+) + dTTP(3-) + alpha-D-glucose 1-phosphate(2-)  (intracellular)
   Genes: BBIF_0058 or MetaCyc_GH1R_61_MONOMER

Genes: BBIF_0053, MetaCyc_GH1R_56_MONOMER, BBIF_0046, BBIF_0051, MetaCyc_GH1R_49_MONOMER, MetaCyc_GH1R_54_MONOMER, BBIF_0058, MetaCyc_GH1R_61_MONOMER

Subsystem: Polyketide sugar unit biosynthesis